One subsystem of Path2Models BMID000000140958, a genome-scale metabolic model of Staphylothermus hellenicus (strain DSM 12710 / JCM 10830 / BK20S6-10-b1 / P8): 1 reaction and 1 gene.
The model assigns no subsystems; reactions are grouped by the KEGG pathway of their KEGG reaction, so a group may be only a fragment of its pathway. Arrows are two-way because the pipeline did not curate directions.

1. L-tyrosine:2-oxoglutarate aminotransferase, EC 2.6.1.1, 2.6.1.5, 2.6.1.57, 2.6.1.9
   2-oxoglutarate + L-tyrosine zwitterion <=> 3-(4-hydroxyphenyl)pyruvate + L-glutamate  (intracellular)
   Genes: SHELL_RS02685

Subsystem: Novobiocin biosynthesis